GCF_022693625.1 (pascalaldo/bigg_models_data): Reactions with no subsystem
Organism: an organism or community that the file does not name
190 reactions and 8 genes.

1. AMP deaminase (AMPD2)
   AMP + H2O -> IMP + Ammonia  (cytosol)
   Genes: CLOINNGCF_022693625_22265

2. Anthranilate synthase (NH3) (ANSN)
   Chorismate + Ammonia -> Anthranilate + H2O + Pyruvate  (cytosol)
   Genes: CLOINNGCF_022693625_09125

3. Pyruvate acetaldehydetransferase (decarboxylating) (ACLSa_1)
   2 H+ + Pyruvate + Thiamine diphosphate -> 2-(alpha-Hydroxyethyl)thiamine diphosphate + CO2  (cytosol)
   Genes: CLOINNGCF_022693625_10130

4. 2-aceto-2-hydroxybutanoate synthase (ACHBS2)
   2-(alpha-Hydroxyethyl)thiamine diphosphate + 2-Oxobutanoate -> (S)-2-Aceto-2-hydroxybutanoate + H+ + Thiamine diphosphate  (cytosol)
   Genes: CLOINNGCF_022693625_10130

5. Biomass reaction (Growth)
   0.000223 10-Formyltetrahydrofolate + 0.513689 L-Alanine + 0.000223 S-Adenosyl-L-methionine + 0.295792 L-Arginine + 0.241055 L-Asparagine + 0.241055 L-Aspartate + 54.1248 ATP + 0.005205 Calcium + 0.005205 Chloride + 0.000576 Coenzyme A + 0.0001 Co2+ + 0.133508 CTP + 0.000709 Copper + 0.09158 L-Cysteine + 0.026166 DATP + 0.027017 DCTP + 0.027017 DGTP + 0.026166 DTTP + 0.000223 Flavin adenine dinucleotide oxidized + 0.006715 Fe2+ + 0.007808 Iron (Fe3+) + 0.26316 L-Glutamine + 0.26316 L-Glutamate + 0.612638 Glycine + 0.215096 GTP + 48.6015 H2O + 0.094738 L-Histidine + 0.290529 L-Isoleucine + 0.195193 Potassium + 0.450531 L-Leucine + 0.343161 L-Lysine + 0.153686 L-Methionine + 0.008675 Magnesium + 0.000223 5,10-Methylenetetrahydrofolate + 0.000691 Manganese + 0.0001 Menaquinol 8 + 0.001831 Nicotinamide adenine dinucleotide + 0.000447 Nicotinamide adenine dinucleotide phosphate + 0.185265 L-Phenylalanine + 0.221055 L-Proline + 0.000223 Pyridoxal 5'-phosphate + 0.000223 Riboflavin C17H20N4O6 + 0.215792 L-Serine + 0.004338 Sulfate + 0.000223 5,6,7,8-Tetrahydrofolate + 0.000223 Thiamine diphosphate + 0.253687 L-Threonine + 0.056843 L-Tryptophan + 0.137896 L-Tyrosine + 0.1 Undecaprenyl-diphospho-N-acetylmuramoyl-(N-acetylglucosamine)-L-ala-D-glu-meso-2,6-diaminopimeloyl-D-ala-D-ala + 0.144104 UTP + 0.423162 L-Valine + 0.000341 Zinc -> 53.95 ADP + 53.95 H+ + 53.9457 Phosphate + 0.773903 Diphosphate  (cytosol)

6. Acetolactate synthase (ACLSb_1)
   2-(alpha-Hydroxyethyl)thiamine diphosphate + Pyruvate -> (S)-2-Acetolactate + H+ + Thiamine diphosphate  (cytosol)
   Genes: CLOINNGCF_022693625_10130

7. CTP synthase (NH3) (CTPS1_2)
   ATP + Ammonia + UTP -> ADP + CTP + H+ + Phosphate  (cytosol)
   Genes: CLOINNGCF_022693625_02700

8. 1 4 dihydroxy 2 naphthoate octaprenyltransferase (DHNAOT_1)
   1,4-Dihydroxy-2-naphthoate + Nicotinamide adenine dinucleotide + All-trans-Octaprenyl diphosphate -> 2-Demethylmenaquinone 8 + CO2 + Nicotinamide adenine dinucleotide - reduced + Diphosphate  (cytosol)

9. Aldose 1 epimerase (GALM)
   D-Galactose <-> Alpha D galactose  (cytosol)

10. Galactokinase (GALK2)
   Alpha D galactose + ATP -> ADP + Alpha-D-Galactose 1-phosphate + H+  (cytosol)
   Genes: CLOINNGCF_022693625_06210

11. Glutamine synthetase (GLNS_1)
   ATP + L-Glutamate + Ammonia -> ADP + L-Glutamine + Phosphate  (cytosol)
   Genes: CLOINNGCF_022693625_21455

12. Hydroxymethylbilane synthase (HMBS_1)
   H2O + 4 Porphobilinogen -> 4 H+ + Hydroxymethylbilane + 4 Ammonia  (cytosol)

13. NADH oxidase (NOX), EC 1.6.3.1, 1.6.3.3
   H+ + Nicotinamide adenine dinucleotide - reduced + O2 -> Hydrogen peroxide + Nicotinamide adenine dinucleotide  (cytosol)
   Genes: CLOINNGCF_022693625_01535 and CLOINNGCF_022693625_01540
   Rhea 11264, 11265; KEGG R07171; MetaNetX MNXR102010

14. EX_2ameph_e
   2-Aminoethylphosphonate <->  (extracellular space)

15. 2  Hydroxymethyl phenol exchange (EX_2hxmp_e)
   2 Hydroxymethyl phenol <->  (extracellular space)

16. 2 Phosphoglycolate exchange (EX_2pglyc_e)
   2-Phosphoglycolate <->  (extracellular space)

17. 4-Aminobutanoate exchange (EX_4abut_e)
   4-Aminobutanoate <->  (extracellular space)

18. 4-Hydroxy-benzyl alcohol exchange (EX_4hba_e)
   4-Hydroxy-benzyl alcohol <->  (extracellular space)

19. 5-Dehydro-D-gluconate exchange (EX_5dglcn_e)
   5-Dehydro-D-gluconate <->  (extracellular space)

20. L-alanine-L-glutamate exchange (EX_LalaLglu_e)
   L-alanine-L-glutamate <->  (extracellular space)

21. R  3 Hydroxy 4Z decenic acid exchange (EX_R3hdec4e_e)
   3 Hydroxy 4Z decenic acid <->  (extracellular space)

22. R  3 hydroxydecanoic acid exchange (EX_R_3hdcaa_e)
   3 hydroxydecanoic acid <->  (extracellular space)

23. L Arabinitol exchange (EX_abt_e)
   L Arabinitol <->  (extracellular space)

24. Acetoacetate exchange (EX_acac_e)
   Acetoacetate <->  (extracellular space)

25. Acetaldehyde exchange (EX_acald_e)
   Acetaldehyde <->  (extracellular space)

26. N-Acetyl-D-glucosamine exchange (EX_acgam_e)
   N-Acetyl-D-glucosamine <->  (extracellular space)

27. N-Acetyl-D-mannosamine exchange (EX_acmana_e)
   N-Acetyl-D-mannosamine <->  (extracellular space)

28. EX actn R LPAREN e RPAREN (EX_actn__R_e)
   R Acetoin <->  (extracellular space)

29. Adenine exchange (EX_ade_e)
   Adenine <->  (extracellular space)

30. Ala L asp L exchange (EX_ala_L_asp__L_e)
   Ala L asp L <->  (extracellular space)

31. Ala L glu L exchange (EX_ala_L_glu__L_e)
   Ala L glu L <->  (extracellular space)

32. EX_ala_L_thr__L_e
   Ala-L-Thr-L <->  (extracellular space)

33. D-Alanine exchange (EX_ala__D_e)
   D-Alanine <->  (extracellular space)

34. L-Alanine exchange (EX_ala__L_e)
   L-Alanine <->  (extracellular space)

35. Ala-gln exchange (EX_ala_gln_e)
   Ala-Gln <->  (extracellular space)

36. Ala-His exchange (EX_ala_his_e)
   Ala-His <->  (extracellular space)

37. Ala-leu exchange (EX_ala_leu_e)
   Ala-Leu <->  (extracellular space)

38. D-Alanyl-D-alanine exchange (EX_alaala_e)
   D-Alanyl-D-alanine <->  (extracellular space)

39. L-alanylglycine exchange (EX_alagly_e)
   L-alanylglycine <->  (extracellular space)

40. N-Acetyl-D-glucosamine(anhydrous)N-Acetylmuramic acid exchange (EX_anhgm_e)
   N-Acetyl-D-glucosamine(anhydrous)N-Acetylmuramic acid <->  (extracellular space)

41. L-Arabinose exchange (EX_arab__L_e)
   L-Arabinose <->  (extracellular space)

42. Arbutin exchange (EX_arbt_e)
   Arbutin <->  (extracellular space)

43. L-Arginine exchange (EX_arg__L_e)
   L-Arginine <->  (extracellular space)

44. L-Ascorbate exchange (EX_ascb__L_e)
   L-Ascorbate <->  (extracellular space)

45. L-Asparagine exchange (EX_asn__L_e)
   L-Asparagine <->  (extracellular space)

46. D-Aspartate exchange (EX_asp__D_e)
   D-Aspartate <->  (extracellular space)

47. L-Aspartate exchange (EX_asp__L_e)
   L-Aspartate <->  (extracellular space)

48. Beta alanyl L alanine exchange (EX_balaala_e)
   Beta alanylL alanine <->  (extracellular space)

49. Beta alanyl beta alanine exchange (EX_balabala_e)
   Beta alanyl beta alanine <->  (extracellular space)

50. Beta alanyl L glycine exchange (EX_balagly_e)
   Beta alanylL glycine <->  (extracellular space)

51. Beta alanyl L leucine exchange (EX_balaleu_e)
   Beta alanylL leucine <->  (extracellular space)

52. Beta Alaninamide exchange (EX_balamd_e)
   Beta Alaninamide <->  (extracellular space)

53. Biotin exchange (EX_btn_e)
   Biotin <->  (extracellular space)

54. Benzoate exchange (EX_bz_e)
   Benzoate <->  (extracellular space)

55. Calcium exchange (EX_ca2_e), EC 3.6.3.8
   Calcium <->  (extracellular space)

56. Exchange reaction for carnosine (EX_carn_e)
   L-Carnosine <->  (extracellular space)

57. Cellobiose exchange (EX_cellb_e)
   Cellobiose <->  (extracellular space)

58. Cys-Gly exchange (EX_cgly_e)
   Cys Gly <->  (extracellular space)

59. Choline exchange (EX_chol_e)
   Choline <->  (extracellular space)

60. EX chols LPAREN e RPAREN (EX_chols_e)
   Choline sulfate <->  (extracellular space)

61. Citrate exchange (EX_cit_e)
   Citrate <->  (extracellular space)

62. Chloride exchange (EX_cl_e)
   Chloride <->  (extracellular space)

63. CO2 exchange (EX_co2_e)
   CO2 <->  (extracellular space)

64. EX co LPAREN e RPAREN (EX_co_e)
   Carbon monoxide <->  (extracellular space)

65. EX coa LPAREN e RPAREN (EX_coa_e)
   Coenzyme A <->  (extracellular space)

66. Co2+ exchange (EX_cobalt2_e)
   Co2+ <->  (extracellular space)

67. Cu2+ exchange (EX_cu2_e)
   Copper <->  (extracellular space)

68. L-Cysteine exchange (EX_cys__L_e)
   L-Cysteine <->  (extracellular space)

69. EX_d23hb_e
   2,3-dihydroxybenzoate <->  (extracellular space)

70. EX_dachi_e
   Diacetylchitobiose <->  (extracellular space)

71. Deoxycytidine exchange (EX_dcyt_e)
   Deoxycytidine <->  (extracellular space)

72. Deoxy D Ribose exchange (EX_drib_e)
   Deoxyribose <->  (extracellular space)

73. Exchange of Flavin adenine dinucleotide oxidized (EX_fad_e)
   Flavin adenine dinucleotide oxidized <->  (extracellular space)

74. Fe2+ exchange (EX_fe2_e)
   Fe2+ <->  (extracellular space)

75. Fe3+ exchange (EX_fe3_e)
   Iron (Fe3+) <->  (extracellular space)

76. Fe(III)dicitrate exchange (EX_fe3dcit_e)
   Fe(III)dicitrate <->  (extracellular space)

77. Ferrypyoverdine  P putida KT2440 specific  exchange (EX_fe3pyovd_kt_e)
   Ferrypyoverdine P putida KT2440 specific <->  (extracellular space)

78. FMN exchange (EX_fmn_e)
   FMN C17H19N4O9P <->  (extracellular space)

79. EX fol LPAREN e RPAREN (EX_fol_e)
   Folate <->  (extracellular space)

80. D-Fructose exchange (EX_fru_e)
   D-Fructose <->  (extracellular space)

81. EX_fuc_e
   L-fuculose <->  (extracellular space)

82. Beta D-Galactose exchange (EX_gal_bD_e)
   Beta D-Galactose <->  (extracellular space)

83. D-Galactose exchange (EX_gal_e)
   D-Galactose <->  (extracellular space)

84. D Galactosamine exchange (EX_galam_e)
   D Galactosamine C6H13NO5 <->  (extracellular space)

85. Galactitol exchange (EX_galt_e)
   Galactitol <->  (extracellular space)

86. D-Glucosamine exchange (EX_gam_e)
   D-Glucosamine <->  (extracellular space)

87. D-Glucose exchange (EX_glc__D_e)
   D-Glucose <->  (extracellular space)

88. EX_glc__aD_e
   Alpha D-glucose <->  (extracellular space)

89. L-Glutamine exchange (EX_gln__L_e)
   L-Glutamine <->  (extracellular space)

90. L-Glutamate exchange (EX_glu__L_e)
   L-Glutamate <->  (extracellular space)

91. Gly asn L exchange (EX_gly_asn__L_e)
   Gly asn L <->  (extracellular space)

92. Gly asp L exchange (EX_gly_asp__L_e)
   Gly asp L <->  (extracellular space)

93. Gly-cys exchange (EX_gly_cys_e)
   Gly-Cys <->  (extracellular space)

94. Glycine exchange (EX_gly_e)
   Glycine <->  (extracellular space)

95. EX_gly_gln_e
   Gly-Gln <->  (extracellular space)

96. Gly glu L exchange (EX_gly_glu__L_e)
   Gly glu L <->  (extracellular space)

97. EX_gly_leu_e
   Gly-Leu <->  (extracellular space)

98. Gly-met exchange (EX_gly_met_e)
   Gly-Met <->  (extracellular space)

99. Gly-Phe exchange (EX_gly_phe_e)
   Gly-Phe <->  (extracellular space)

100. Gly pro L exchange (EX_gly_pro__L_e)
   Gly pro L C7H12N2O3 <->  (extracellular space)

101. Gly-tyr exchange (EX_gly_tyr_e)
   Gly-Tyr <->  (extracellular space)

102. Glycine betaine exchange (EX_glyb_e)
   Glycine betaine <->  (extracellular space)

103. Glycerol 3-phosphate exchange (EX_glyc3p_e)
   Glycerol 3-phosphate <->  (extracellular space)

104. EX_glyglygln_e
   Glycine-glycine-glutamine tripeptide <->  (extracellular space)

105. Reduced glutathione exchange (EX_gthrd_e)
   Reduced glutathione <->  (extracellular space)

106. Guanine exchange (EX_gua_e)
   Guanine <->  (extracellular space)

107. H2 exchange (EX_h2_e)
   Hydrogen <->  (extracellular space)

108. H2O exchange (EX_h2o_e)
   H2O <->  (extracellular space)

109. Hydrogen sulfide exchange (EX_h2s_e)
   Hydrogen sulfide <->  (extracellular space)

110. H+ exchange (EX_h_e)
   H+ <->  (extracellular space)

111. EX_ham_e
   Hydroxylamine <->  (extracellular space)

112. L-Histidine exchange (EX_his__L_e)
   L-Histidine <->  (extracellular space)

113. Hydroquinone exchange (EX_hqn_e)
   Hydroquinone <->  (extracellular space)

114. Hypoxanthine exchange (EX_hxan_e)
   Hypoxanthine <->  (extracellular space)

115. L-Isoleucine exchange (EX_ile__L_e)
   L-Isoleucine <->  (extracellular space)

116. Myo-Inositol exchange (EX_inost_e)
   Myo-Inositol <->  (extracellular space)

117. EX_istfrnA_e
   Iron bound extracellular staphyloferrin A <->  (extracellular space)

118. EX_istfrnB_e
   Iron bound extracellular staphyloferrin B <->  (extracellular space)

119. K+ exchange (EX_k_e)
   Potassium <->  (extracellular space)

120. L-Lactate exchange (EX_lac__L_e)
   L-Lactate <->  (extracellular space)

121. Lactose exchange (EX_lcts_e)
   Lactose <->  (extracellular space)

122. L-Leucine exchange (EX_leu__L_e)
   L-Leucine <->  (extracellular space)

123. L-Lysine exchange (EX_lys__L_e)
   L-Lysine <->  (extracellular space)

124. EX_lysglugly_e
   Lysine-glutamine-glycine tripeptide <->  (extracellular space)

125. Alpha Methyl D glucoside exchange (EX_madg_e)
   Alpha Methyl D glucoside <->  (extracellular space)

126. L-Malate exchange (EX_mal__L_e)
   L-Malate <->  (extracellular space)

127. Maltose exchange (EX_malt_e)
   Maltose <->  (extracellular space)

128. EX malthp LPAREN e RPAREN (EX_malthp_e)
   Maltoheptaose <->  (extracellular space)

129. Maltohexaose exchange (EX_malthx_e)
   Maltohexaose <->  (extracellular space)

130. Maltotriose exchange (EX_malttr_e)
   Maltotriose <->  (extracellular space)

131. D-Mannose exchange (EX_man_e)
   D-Mannose <->  (extracellular space)

132. 2(alpha-D-Mannosyl)-D-glycerate exchange (EX_manglyc_e)
   2(alpha-D-Mannosyl)-D-glycerate <->  (extracellular space)

133. Beta Methylglucoside exchange (EX_mbdg_e)
   Beta Methylglucoside <->  (extracellular space)

134. Methanol exchange (EX_meoh_e)
   Methanol <->  (extracellular space)

135. Met L ala L exchange (EX_met_L_ala__L_e)
   Met L ala L C8H16N2O3S <->  (extracellular space)

136. D-Methionine exchange (EX_met__D_e)
   D-Methionine <->  (extracellular space)

137. L-Methionine exchange (EX_met__L_e)
   L-Methionine <->  (extracellular space)

138. L Methionine S oxide exchange (EX_metox_e)
   L Methionine S oxide <->  (extracellular space)

139. L-methionine-R-sulfoxide exchange (EX_metsox_R__L_e)
   L-methionine-R-sulfoxide <->  (extracellular space)

140. L-Methionine S-oxide exchange (EX_metsox_S__L_e)
   L-Methionine Sulfoxide <->  (extracellular space)

141. Mg exchange (EX_mg2_e)
   Magnesium <->  (extracellular space)

142. Mn2+ exchange (EX_mn2_e)
   Manganese <->  (extracellular space)

143. D-Mannitol exchange (EX_mnl_e)
   D-Mannitol <->  (extracellular space)

144. Methanesulfonate exchange (EX_mso3_e)
   Methanesulfonate <->  (extracellular space)

145. (2R,4S)-2-methyl-2,3,3,4-tetrahydroxytetrahydrofuran exchange (EX_mththf_e)
   (2R,4S)-2-methyl-2,3,3,4-tetrahydroxytetrahydrofuran <->  (extracellular space)

146. Ammonia exchange (EX_nh4_e)
   Ammonium <->  (extracellular space)

147. Nitrate exchange (EX_no3_e)
   Nitrate <->  (extracellular space)

148. O2 exchange (EX_o2_e)
   O2 <->  (extracellular space)

149. Octadecenoate (n-C18:1) exchange (EX_ocdcea_e)
   Octadecenoate (n-C18:1) <->  (extracellular space)

150. L-Phenylalanine exchange (EX_phe__L_e)
   L-Phenylalanine <->  (extracellular space)

151. Protoheme exchange (EX_pheme_e)
   Protoheme <->  (extracellular space)

152. Phosphate exchange (EX_pi_e)
   Phosphate <->  (extracellular space)

153. Propanoyl phosphate exchange (EX_ppap_e)
   Propanoyl phosphate <->  (extracellular space)

154. EX_ppat_e
   Phosphonate <->  (extracellular space)

155. L-Proline exchange (EX_pro__L_e)
   L-Proline <->  (extracellular space)

156. L-Prolinylglycine exchange (EX_progly_e)
   L-Prolinylglycine <->  (extracellular space)

157. EX_prohisglu_e
   Proline-histidine-glutamine tripeptide <->  (extracellular space)

158. Putrescine exchange (EX_ptrc_e)
   Putrescine <->  (extracellular space)

159. Pyoverdine  P putida specific  exchange (EX_pyovd_kt_e)
   Pyoverdine P putida specific <->  (extracellular space)

160. Raffinose exchange (EX_raffin_e)
   Raffinose <->  (extracellular space)

161. D-Ribose exchange (EX_rib__D_e)
   D-Ribose <->  (extracellular space)

162. Riboflavin exchange (EX_ribflv_e)
   Riboflavin C17H20N4O6 <->  (extracellular space)

163. EX s LPAREN e RPAREN (EX_s_e)
   Sulfur <->  (extracellular space)

164. Salicin exchange (EX_salcn_e)
   Salicin <->  (extracellular space)

165. D-Sorbitol exchange (EX_sbt__D_e)
   D-Sorbitol <->  (extracellular space)

166. Selenate exchange (EX_sel_e)
   Selenate <->  (extracellular space)

167. D-Serine exchange (EX_ser__D_e)
   D-Serine <->  (extracellular space)

168. L-Serine exchange (EX_ser__L_e)
   L-Serine <->  (extracellular space)

169. EX_serglugly_e
   Serine-glutamine-glycine tripeptide <->  (extracellular space)

170. Selenite exchange (EX_slnt_e)
   Selenite <->  (extracellular space)

171. Sulfate exchange (EX_so4_e)
   Sulfate <->  (extracellular space)

172. Spermidine exchange (EX_spmd_e)
   Spermidine <->  (extracellular space)

173. EX_stfrnA_e
   Staphyloferrin A <->  (extracellular space)

174. EX_stfrnB_e
   Staphyloferrin B <->  (extracellular space)

175. Sucrose exchange (EX_sucr_e)
   Sucrose <->  (extracellular space)

176. Sulfoacetate exchange (EX_sula_e)
   Sulfoacetate <->  (extracellular space)

177. EX_tgt_e
   Tagatose <->  (extracellular space)

178. Thiamin exchange (EX_thm_e)
   Thiamin <->  (extracellular space)

179. L-Threonine exchange (EX_thr__L_e)
   L-Threonine <->  (extracellular space)

180. Thymine exchange (EX_thym_e)
   Thymine <->  (extracellular space)

181. EX_tmam_e
   Trimethylamine <->  (extracellular space)

182. Trehalose exchange (EX_tre_e)
   Trehalose <->  (extracellular space)

183. L-Tryptophan exchange (EX_trp__L_e)
   L-Tryptophan <->  (extracellular space)

184. L-Tyrosine exchange (EX_tyr__L_e)
   L-Tyrosine <->  (extracellular space)

185. Uracil exchange (EX_ura_e)
   Uracil <->  (extracellular space)

186. Urea exchange (EX_urea_e)
   Urea <->  (extracellular space)

187. L-Valine exchange (EX_val__L_e)
   L-Valine <->  (extracellular space)

188. Xanthine exchange (EX_xan_e)
   Xanthine <->  (extracellular space)

189. D-Xylose exchange (EX_xyl__D_e)
   D-Xylose <->  (extracellular space)

190. Zinc exchange (EX_zn2_e)
   Zinc <->  (extracellular space)

Genes: CLOINNGCF_022693625_10130, CLOINNGCF_022693625_22265, CLOINNGCF_022693625_09125, CLOINNGCF_022693625_02700, CLOINNGCF_022693625_06210, CLOINNGCF_022693625_21455, CLOINNGCF_022693625_01535, CLOINNGCF_022693625_01540